626929.143 (emmamglass/ProbioticsAndWomensHealth): Benzoate degradation
Organism: Bacteroides clarus
4 reactions.
The model file names no subsystems; reactions are grouped by the subsystem or pathway that their identifiers have in BiGG, VMH, KEGG or MetaCyc, so a group may be only a fragment of its pathway.

- O2 + Catechol → 2-Hydroxymuconic semialdehyde + H+ in the cytosol. Catechol:oxygen 2,3-oxidoreductase(decyclizing) (EC 1.13.11.2), no gene assigned.
- H2O + 2-Hydroxymuconic semialdehyde → Formate + Oxopent-4-enoate + H+ in the cytosol. 2-Hydroxymuconate-Semialdehyde Formylhydrolase (EC 3.7.1.9), no gene assigned.
- Protocatechuate + O2 → 4-Carboxy-2-hydroxymuconate semialdehyde + H+ in the cytosol. Protocatechuate:oxygen 4,5-oxidoreductase (decyclizing) (EC 1.13.11.8), no gene assigned.
- 4-Carboxy-4-hydroxy-2-oxoadipate ⇌ Pyruvate + Oxaloacetate in the cytosol. 4-Carboxy-4-Hydroxy-2-Oxoadipate Oxaloacetate-Lyase (Pyruvate-Forming) (EC 4.1.3.17), no gene assigned.